SRR9205666.asm1 (Gibbons-Lab/2021_microbiome_course_data): Central Metabolism
Organism: an organism or community that the file does not name
7 reactions and 8 genes.
The model file names no subsystems; reactions are grouped by the subsystem or pathway that their identifiers have in BiGG, VMH, KEGG or MetaCyc, so a group may be only a fragment of its pathway.

1. 1,3-propanediol dehydrogenase (13PPDH), EC 1.1.1.202
   3-Hydroxypropanal + H+ + Nicotinamide adenine dinucleotide - reduced ⇌ 1,3-Propanediol + Nicotinamide adenine dinucleotide  (cytosol)
   Genes: k141_48_4

2. Isobutyryl-CoA mutase (IBTMr), EC 5.4.99.13
   Butanoyl-CoA ⇌ Isobutyryl-CoA  (cytosol)
   Genes: k141_51_25

3. Inositol 2-dehydrogenase (INS2D), EC 1.1.1.18
   Myo-Inositol + Nicotinamide adenine dinucleotide → 2-Inosose + H+ + Nicotinamide adenine dinucleotide - reduced  (cytosol)

4. 3-oxoacid CoA-transferase (Succinyl-CoA: acetoacetate) (OCOAT1), EC 2.8.3.5
   Acetoacetate + Succinyl-CoA ⇌ Acetoacetyl-CoA + Succinate  (cytosol)
   Genes: k141_48_114

5. Fumarate reductase / succinate dehydrogenase (irreversible) (periplasmic, membrane potential dissipating) (FRD2rpp)
   2 H+ [periplasm] + Menaquinone 8 [cytosol] + Succinate [cytosol] → Fumarate [cytosol] + 2 H+ [cytosol] + Menaquinol 8 [cytosol]
   Genes: k141_4_14 or (k141_48_18 and k141_48_19 and k141_48_20)

6. Pyruvate,phosphate dikinase. (PPDK), EC 2.7.9.1
   ATP + Phosphate + Pyruvate → AMP + H+ + Phosphoenolpyruvate + Diphosphate  (cytosol)
   Genes: k141_43_43

7. Vinylacetyl-CoA Delta-isomerase (VACOAI), EC 5.3.3.3
   Vinylacetyl-CoA ⇌ Crotonoyl-CoA  (cytosol)

Genes: k141_48_4, k141_4_14, k141_48_18, k141_48_19, k141_48_20, k141_51_25, k141_48_114, k141_43_43